GEM_ADVE_OB3b_pMMO_DC (junwony/OB3b_GEM): Transport
Organism: an organism or community that the file does not name
20 reactions and 32 genes.
The model file names no subsystems; reactions are grouped by the subsystem or pathway that their identifiers have in BiGG, VMH, KEGG or MetaCyc, so a group may be only a fragment of its pathway.

reaction | equation | compartment | EC | gene rule | PMID
rxn11268_c0: phosphate ABC transporter permease protein | PPi [cytosol] + H+ [cytosol] → PPi [extracellular space] + H+ [extracellular space] | several | - | ADVE02_v2_12846 | -
rxn05145_c0: phosphate-transporting ATPase | H2O [cytosol] + ATP [cytosol] + Phosphate [extracellular space] → ADP [cytosol] + 2 Phosphate [cytosol] + H+ [cytosol] | several | 3.6.3.27, 7.3.2.1 | ADVE02_v2_10170 and ADVE02_v2_11778 and ADVE02_v2_13734 and ADVE02_v2_13071 and ADVE02_v2_11777 and ADVE02_v2_11775 and ADVE02_v2_11776 | -
rxn05150_c0: zinc transport via ABC system | H2O [cytosol] + ATP [cytosol] + Zn2+ [extracellular space] → ADP [cytosol] + Phosphate [cytosol] + Zn2+ [cytosol] + H+ [cytosol] | several | 3.A.1.15.-, 7.2.2.s | ADVE02_v2_12554 and ADVE02_v2_12556 and ADVE02_v2_12555 | -
rxn05146_c0: ATP phosphohydrolase (polar-amino-acid-importing) | H2O [cytosol] + ATP [cytosol] + L-Glutamate [extracellular space] → ADP [cytosol] + Phosphate [cytosol] + L-Glutamate [cytosol] + H+ [cytosol] | several | 3.6.3.21 | ADVE02_v2_10612 | -
rxn05195_c0: ATP phosphohydrolase (ferric-ion-transporting) | H2O [cytosol] + ATP [cytosol] + fe3 [extracellular space] → ADP [cytosol] + Phosphate [cytosol] + H+ [cytosol] + fe3 [cytosol] | several | 3.6.3.30 | - | -
rxn05618_c0: manganese transport in via proton symport | Mn2+ [extracellular space] + H+ [extracellular space] → Mn2+ [cytosol] + H+ [cytosol] | several | 2.A.55.-.- | ADVE02_v2_12855 and ADVE02_v2_13393 | -
rxn05171_c0: nitrate-transporting ATPase | H2O [cytosol] + ATP [cytosol] + Nitrate [extracellular space] → ADP [cytosol] + Phosphate [cytosol] + H+ [cytosol] + Nitrate [cytosol] | several | 3.6.3.26 | ADVE02_v2_20162 and ADVE02_v2_20161 | -
rxn05627_c0: nitrate transport in via proton symport | H+ [extracellular space] + Nitrate [extracellular space] ⇌ H+ [cytosol] + Nitrate [cytosol] | several | - | ADVE02_v2_12458 and ADVE02_v2_11065 | -
rxn05313_c0: phosphate transport in/out via three Na+ symporter | Phosphate [extracellular space] + 3 Na+ [extracellular space] ⇌ Phosphate [cytosol] + 3 Na+ [cytosol] | several | 2.A.58.-.- | ADVE02_v2_11949 | -
rxn05616_c0: magnesium transport in/out via permease (no H+) | Mg [cytosol] ⇌ Mg [extracellular space] | several | 1.A.35.-.- | ADVE02_v2_11031 | -
rxn10471_c0: Methane Transport | Methane [extracellular space] ⇌ Methane [cytosol] | several | - | - | -
rxn05514_c0: calcium transport in/out via proton antiporter | Ca2+ [extracellular space] + H+ [cytosol] → Ca2+ [cytosol] + H+ [extracellular space] | several | 2.A.19.-.- | - | -
rxn10473_c0: chlorideion transport out via diffusion | Cl- [extracellular space] → Cl- [cytosol] | several | - | - | -
H2MPT_transport | 7,8-Dihydromethanopterin [extracellular space] ⇌ 7,8-Dihydromethanopterin [cytosol] | several | - | - | -
CO_exchange | CO [cytosol] ⇌ CO [extracellular space] | several | - | - | -
HBA_exchange | 4-Hydroxy-benzylalcohol [cytosol] ⇌ 4-Hydroxy-benzylalcohol [extracellular space] | several | - | - | -
rxn10481_c0: Copper transport via ABC system | H2O [cytosol] + ATP [cytosol] + Cu2+ [extracellular space] → ADP [cytosol] + Phosphate [cytosol] + Cu2+ [cytosol] + H+ [cytosol] | several | - | ADVE02_v2_12039 and ADVE02_v2_14129 and ADVE02_v2_14471 and ADVE02_v2_11796 | -
rxn05528_c0: Copper-transporting ATPase | H2O [cytosol] + ATP [cytosol] + Cu2+ [cytosol] → ADP [cytosol] + Phosphate [cytosol] + Cu2+ [extracellular space] + H+ [cytosol] | several | 3.6.3.-, 3.6.3.4 | ADVE02_v2_12039 and ADVE02_v2_14129 and ADVE02_v2_14471 and ADVE02_v2_11796 | -
rxn10043_c0: cytochrome-c oxidase (H+/e- = 2) | 0.5 O2 [cytosol] + 6 H+ [cytosol] + 2 Cytochrome c2+ [cytosol] ⇌ H2O [cytosol] + 4 H+ [extracellular space] + 2 Cytochrome c3+ [cytosol] | several | 1.9.3.1 | ADVE02_v2_13027 and ADVE02_v2_13023 and ADVE02_v2_13022 and ADVE02_v2_12400 and ADVE02_v2_12401 | -
rxn13689_c0: cytochrome-c reductase (ubiquinol8: 4 protons translocated) | 2 Cytochrome c3+ [cytosol] + 2 H+ [cytosol] + Ubiquinol-8 [cytosol] → 2 Cytochrome c2+ [cytosol] + 4 H+ [extracellular space] + Ubiquinone-8 [cytosol] | several | 1.10.2.2 | ADVE02_v2_10640 and ADVE02_v2_10641 and ADVE02_v2_10642 | -